One subsystem of AGORA2 Erysipelotrichaceae nov ERR2221343, a genome-scale metabolic model of Erysipelotrichaceae nov ERR2221343, version 2.01: 7 reactions and 4 genes.

- D-Erythrose 4-phosphate + H2O + NAD+ <=> 4-Phospho-D-erythronate + 2 H+ + NADH in the cytosol. Erythrose 4-phosphate dehydrogenase (EC 1.2.1.72), encoded by ERR2221343.contigs.RAST.CDS.1004.
- Glyceraldehyde 3-phosphate + L-glutamine + D-ribulose 5-phosphate(2-) => L-glutamate + 3 H2O + H+ + phosphate + Pyridoxal 5-phosphate in the cytosol. Pyridoxine biosynthesis glutamine amidotransferase (EC 2.4.2.-), no gene assigned.
- L-glutamate + 2-Oxo-3-hydroxy-4-phosphobutanoate <=> 2-Oxoglutarate + O-Phospho-4-hydroxy-L-threonine in the cytosol. O-Phospho-4-hydroxy-L-threonine:2-oxoglutarate aminotransferase (EC 2.6.1.52), encoded by ERR2221343.contigs.RAST.CDS.576.
- H2O + O-Phospho-4-hydroxy-L-threonine => 4-Hydroxy-L-threonine + phosphate in the cytosol. 4-Hydroxy-L-threonine synthase (EC 4.2.3.1), encoded by ERR2221343.contigs.RAST.CDS.1716.
- ATP + Pyridoxamine => ADP + H+ + Pyridoxamine 5-phosphate in the cytosol. Pyridoxamine Kinase (EC 2.7.1.35), encoded by ERR2221343.contigs.RAST.CDS.1873.
- ATP + Pyridoxal => ADP + H+ + Pyridoxal 5-phosphate in the cytosol. Pyridoxal Kinase (EC 2.7.1.35), encoded by ERR2221343.contigs.RAST.CDS.1873.
- ATP + Pyridoxine => ADP + H+ + Pyridoxine 5-phosphate in the cytosol. Pyridoxine Kinase (EC 2.7.1.35), encoded by ERR2221343.contigs.RAST.CDS.1873.

Subsystem: Vitamin B6 metabolism